Purine metabolism in [Ruminococcus] sp. CAG:724 (metagenomic species pangenome msp_0823)
Subsystem of Gut microbiome atlas model msp_0823, a genome-scale metabolic model of [Ruminococcus] sp. CAG:724 (metagenomic species pangenome msp_0823). It holds 54 reactions.
The model file names no subsystems; reactions are grouped by the subsystem or pathway that their identifiers have in BiGG, VMH, KEGG or MetaCyc, so a group may be only a fragment of its pathway.

reaction | equation | compartment | EC | gene rule | PMID
ATP phosphohydrolase (protein-secreting) | H2O + ATP => ADP + Phosphate + H+ | cytosol | 3.6.1.3, 3.6.1.5, 3.6.1.8, 3.6.1.15, 3.6.3.1, 3.6.3.2, 3.6.3.3, 3.6.3.4, 3.6.3.5, 3.6.3.6, 3.6.3.7, 3.6.3.8, 3.6.3.9, 3.6.3.10, 3.6.3.11, 3.6.3.12, 3.6.3.14, 3.6.3.15, 3.6.3.16, 3.6.3.17, 3.6.3.18, 3.6.3.19, 3.6.3.20, 3.6.3.21, 3.6.3.22, 3.6.3.23, 3.6.3.24, 3.6.3.25, 3.6.3.26, 3.6.3.27, 3.6.3.28, 3.6.3.29, 3.6.3.30, 3.6.3.31, 3.6.3.32, 3.6.3.33, 3.6.3.34, 3.6.3.35, 3.6.3.36, 3.6.3.37, 3.6.3.38, 3.6.3.39, 3.6.3.40, 3.6.3.41, 3.6.3.42, 3.6.3.43, 3.6.3.44, 3.6.3.46, 3.6.3.47, 3.6.3.48, 3.6.3.49, 3.6.3.50, 3.6.3.51, 3.6.3.52, 3.6.3.53, 3.6.4.1, 3.6.4.2, 3.6.4.3, 3.6.4.4, 3.6.4.5, 3.6.4.6, 3.6.4.7, 3.6.4.8, 3.6.4.9, 3.6.4.10, 3.6.4.11, 3.6.1.- | - | -
ATP pyrophosphohydrolase | H2O + ATP => PPi + AMP | cytosol | 3.6.1.8 | - | -
ATP:AMP phosphotransferase | ATP + AMP <=> 2 ADP | cytosol | 2.7.4.3 | - | -
AMP phosphoribohydrolase | H2O + AMP <=> ribose-5-phosphate + Adenine | cytosol | 3.2.2.4 | - | -
AMP:pyrophosphate phosphoribosyltransferase | PRPP + Adenine => PPi + AMP | cytosol | 2.4.2.7, 2.4.2.8 | - | -
Adenosine:orthophosphate ribosyltransferase | Phosphate + H+ + Adenosine <=> Adenine + Ribose 1-phosphate | cytosol | 2.4.2.1 | - | -
Deoxyadenosine:orthophosphate ribosyltransferase | Phosphate + H+ + Deoxyadenosine <=> Adenine + deoxyribose-1-phosphate | cytosol | 2.4.2.1, 2.4.2.4 | - | -
Deoxyguanosine:orthophosphate ribosyltransferase | Phosphate + H+ + Deoxyguanosine <=> Guanine + deoxyribose-1-phosphate | cytosol | 2.4.2.1, 2.4.2.4 | - | -
GMP:pyrophosphate phosphoribosyltransferase | PRPP + Guanine => PPi + GMP | cytosol | 2.4.2.7, 2.4.2.8, 2.4.2.22 | - | -
ATP:(d)GMP phosphotransferase | ATP + GMP <=> ADP + GDP | cytosol | 2.7.4.8 | - | -
Guanosine 5'-monophosphate phosphohydrolase | H2O + GMP => Phosphate + H+ + Guanosine | cytosol | 3.1.3.5, 3.1.3.5 | - | -
guanosine:orthophosphate ribosyltransferase | Phosphate + H+ + Guanosine <=> Guanine + Ribose 1-phosphate | cytosol | 2.4.2.1, 2.4.2.15 | - | -
Guanine aminohydrolase | H2O + H+ + Guanine => NH3 + XAN | cytosol | 3.5.4.3 | - | -
XMP:pyrophosphate phosphoribosyltransferase | PRPP + XAN => PPi + XMP | cytosol | 2.4.2.22, 2.4.2.8 | - | -
IMP:NAD+ oxidoreductase | H2O + NAD + IMP <=> NADH + H+ + XMP | cytosol | 1.1.1.205 | - | -
Xanthosine-5'-phosphate:ammonia ligase (AMP-forming) | ATP + NH3 + XMP <=> PPi + AMP + H+ + GMP | cytosol | 6.3.4.1, 6.3.5.2 | - | -
Xanthosine-5'-phosphate:L-glutamine amido-ligase (AMP-forming) | H2O + ATP + L-Glutamine + XMP => PPi + AMP + L-Glutamate + H+ + GMP | cytosol | 6.3.5.2 | - | -
Xanthosine 5'-phosphate phosphohydrolase | H2O + XMP => Phosphate + H+ + Xanthosine | cytosol | 3.1.3.5, 3.1.3.5 | - | -
Xanthosine:orthophosphate ribosyltransferase | Phosphate + H+ + Xanthosine <=> XAN + Ribose 1-phosphate | cytosol | 2.4.2.1 | - | -
inosine:orthophosphate ribosyltransferase | Phosphate + H+ + Inosine <=> HYXN + Ribose 1-phosphate | cytosol | 2.4.2.1, 2.4.2.15 | - | -
IMP:pyrophosphate phosphoribosyltransferase | PRPP + HYXN => PPi + IMP | cytosol | 2.4.2.8 | - | -
Inosine 5'-monophosphate phosphohydrolase | H2O + IMP => Phosphate + H+ + Inosine | cytosol | 3.1.3.5, 3.1.3.5 | - | -
IMP 1,2-hydrolase (decyclizing) | H2O + IMP <=> FAICAR | cytosol | 3.5.4.10 | - | -
IMP:L-aspartate ligase (GDP-forming) | GTP + L-Aspartate + IMP <=> Phosphate + GDP + 2 H+ + Adenylosuccinate | cytosol | 6.3.4.4 | - | -
N6-(1,2-Dicarboxyethyl)AMP AMP-lyase | Adenylosuccinate <=> AMP + Fumarate | cytosol | 4.3.2.2 | - | -
1-(5'-Phosphoribosyl)-5-amino-4-(N-succinocarboxamide)-imidazole | SAICAR <=> Fumarate + AICAR | cytosol | 4.3.2.2 | - | -
Deoxyinosine:orthophosphate ribosyltransferase | Phosphate + H+ + Deoxyinosine <=> HYXN + deoxyribose-1-phosphate | cytosol | 2.4.2.1, 2.4.2.4 | - | -
Adenosine 5'-monophosphate phosphohydrolase | H2O + AMP => Phosphate + H+ + Adenosine | cytosol | 3.1.3.5, 3.1.3.5 | - | -
Guanosine 5'-triphosphate pyrophosphohydrolase | H2O + GTP => PPi + GMP | cytosol | 3.6.1.8, 3.6.1.19 | - | -
ATP:GTP 3'-pyrophosphotransferase | ATP + GTP => AMP + Guanosine 5'-triphosphate,3'-diphosphate | cytosol | 2.7.6.5 | - | -
Guanosine 3'-diphosphate 5'-triphosphate 5'-phosphohydrolase | H2O + Guanosine 5'-triphosphate,3'-diphosphate => Phosphate + H+ + Guanosine 3',5'-bis(diphosphate) | cytosol | 3.6.1.11, 3.6.1.40 | - | -
Guanosine-3',5'-bis(diphosphate) 3'-pyrophosphohydrolase | H2O + Guanosine 3',5'-bis(diphosphate) => PPi + GDP | cytosol | 3.1.7.2 | - | -
GTP:pyruvate O2-phosphotransferase | GDP + Phosphoenolpyruvate => Pyruvate + GTP | cytosol | 2.7.1.40 | - | -
3'-Phosphoadenylylsulfate nucleotidohydrolase | H2O + 3-phosphoadenylylsulfate => Adenosine 3-5-bisphosphate + Sulfate + H+ | cytosol | 3.6.1.9, 3.6.2.2 | - | -
Inosine 5'-triphosphate pyrophosphohydrolase | H2O + ITP => PPi + IMP | cytosol | 3.6.1.8, 3.6.1.19 | - | -
ADPribose ribophosphohydrolase | H2O + ADPribose => AMP + ribose-5-phosphate | cytosol | 3.6.1.13 | - | -
5-Phosphoribosylamine:pyrophosphate phosphoribosyltransferase | H2O + L-Glutamine + PRPP => PPi + L-Glutamate + 5-Phosphoribosylamine | cytosol | 2.4.2.14 | - | -
5-Phospho-D-ribosylamine:glycine ligase (ADP-forming) | ATP + Glycine + 5-Phosphoribosylamine => ADP + Phosphate + H+ + GAR | cytosol | 6.3.4.13 | - | -
10-Formyltetrahydrofolate:5'-phosphoribosylglycinamide | 10-Formyltetrahydrofolate + GAR => H+ + Tetrahydrofolate + N-Formyl-GAR | cytosol | 2.1.2.2 | - | -
5'-Phosphoribosylformylglycinamide:L-glutamine amido-ligase | H2O + ATP + L-Glutamine + N-Formyl-GAR => ADP + Phosphate + L-Glutamate + H+ + 5'-Phosphoribosylformylglycinamidine | cytosol | 6.3.5.3 | - | -
2-(Formamido)-N1-(5-phosphoribosyl)acetamidine cyclo-ligase | ATP + 5'-Phosphoribosylformylglycinamidine <=> ADP + Phosphate + H+ + AIR | cytosol | 6.3.3.1 | - | -
XTP pyrophosphohydrolase | H2O + XTP => PPi + XMP | cytosol | 3.6.1.19 | - | -
2'-Deoxyinosine-5'-triphosphate pyrophosphohydrolase | H2O + dITP => PPi + dIMP | cytosol | 3.6.1.19 | - | -
2',3'-Cyclic AMP 3'-nucleotidohydrolase | H2O + 2',3'-Cyclic AMP => 3'-AMP | cytosol | 3.1.4.16 | - | -
3'-Adenosine monophosphate phosphohydrolase | H2O + 3'-AMP => Phosphate + H+ + Adenosine | cytosol | 3.1.3.6 | - | -
1-(5'-Phosphoribosyl)-5-amino-4-imidazolecarboxamide:pyrophosphate | PRPP + 5-Amino-4-imidazolecarboxyamide => PPi + AICAR | cytosol | 2.4.2.7 | - | -
2',3'-Cyclic GMP 3'-nucleotidohydrolase | H2O + 2',3'-Cyclic GMP => Gp | cytosol | 3.1.4.16 | - | -
Guanosine 3'-phosphate phosphohydrolase | H2O + Gp => Phosphate + H+ + Guanosine | cytosol | 3.1.3.6 | - | -
Ribonucleotide reductase: GTP | GTP + trdrd => H2O + dGTP + trdox | cytosol | 1.17.4.2 | - | -
2'-Deoxyguanosine 5'-triphosphate pyrophosphohydrolase | H2O + dGTP => PPi + dGMP | cytosol | 3.6.1.19 | - | -
2'-Deoxyguanosine 5'-monophosphate phosphohydrolase | H2O + dGMP => Phosphate + H+ + Deoxyguanosine | cytosol | 3.1.3.5, 3.1.3.5 | - | -
dGTP triphosphohydrolase | H+ + Deoxyguanosine + Triphosphate => H2O + dGTP | cytosol | 3.1.5.1 | - | -
ATP:(d)GMP phosphotransferase | ATP + dGMP <=> ADP + dGDP | cytosol | 2.7.4.12, 2.7.4.8 | - | -
dATP:pyruvate O2-phosphotransferase | Phosphoenolpyruvate + dGDP => Pyruvate + dGTP | cytosol | 2.7.1.40 | - | -